One subsystem of AGORA2 Escherichia coli 2872800, a genome-scale metabolic model of Escherichia coli 2872800, version 2.01: 15 reactions and 19 genes.

reaction | equation | compartment | EC | gene rule | PMID
Erythrose 4-phosphate dehydrogenase | D-Erythrose 4-phosphate + H2O + NAD+ ⇌ 4-Phospho-D-erythronate + 2 H+ + NADH | cytosol | 1.2.1.72 | 1116034.3.2011.peg | -
Erythronate 4-phosphate (4per) dehydrogenase | 4-Phospho-D-erythronate + NAD+ ⇌ H+ + NADH + 2-Oxo-3-hydroxy-4-phosphobutanoate | cytosol | 1.1.1.290 | 1116034.3.2656_3.peg or 1116034.3.3358_4.peg | -
O-Phospho-4-hydroxy-L-threonine:2-oxoglutarate aminotransferase | L-glutamate + 2-Oxo-3-hydroxy-4-phosphobutanoate ⇌ 2-Oxoglutarate + O-Phospho-4-hydroxy-L-threonine | cytosol | 2.6.1.52 | 1116034.3.1177.peg | -
4-Hydroxy-L-threonine synthase | H2O + O-Phospho-4-hydroxy-L-threonine → 4-Hydroxy-L-threonine + phosphate | cytosol | 4.2.3.1 | EC2872800_RS00005 or WP_000781063.1 | -
NAD-dependent threonine 4-phosphate dehydrogenase | NAD+ + O-Phospho-4-hydroxy-L-threonine ⇌ 2-Amino-3-oxo-4-phosphonooxybutyrate + H+ + NADH | cytosol | 1.1.1.262 | 1116034.3.219_6.peg | -
4-hydroxythreonine-4-phosphate dehydrogenase | 2-Amino-3-oxo-4-phosphonooxybutyrate + H+ → 3-Amino-2-oxopropyl phosphate + CO2 | cytosol | 1.1.1.262 | EC2872800_RS22315 | -
pyridoxine 5-phosphate synthase | 3-Amino-2-oxopropyl phosphate + 1-deoxy-D-xylulose 5-phosphate → 2 H2O + H+ + Pyridoxine 5-phosphate + phosphate | cytosol | 2.6.99.2 | 1116034.3.2990.peg | -
Pyridoxine 5-Phosphate Oxidase | O2 + Pyridoxine 5-phosphate → Hydrogen peroxide + Pyridoxal 5-phosphate | cytosol | 1.4.3.5 | 1116034.3.1829.peg | -
Pyridoxal 5-Phosphate Phosphatase | H2O + Pyridoxal 5-phosphate → phosphate + Pyridoxal | cytosol | 3.1.3.74 | 1116034.3.993_16.peg | -
Pyridoxal Kinase | ATP + Pyridoxal → ADP + H+ + Pyridoxal 5-phosphate | cytosol | 2.7.1.35 | 1116034.3.1827_11.peg or 1116034.3.2795_11.peg | -
pyridoxine 5-phosphate oxidase (anaerboic | NAD+ + Pyridoxine 5-phosphate → H+ + NADH + Pyridoxal 5-phosphate | cytosol | 1.4.3.5 | - | -
4-(phosphonooxy)threonine:NAD oxidoreductase | NAD+ + O-Phospho-4-hydroxy-L-threonine ⇌ 3-Amino-2-oxopropyl phosphate + CO2 + NADH | cytosol | - | EC2872800_RS22315 | -
Pyridoxamine Kinase | ATP + Pyridoxamine → ADP + H+ + Pyridoxamine 5-phosphate | cytosol | 2.7.1.35 | (EC2872800_RS10365 or WP_000789751.1 or EC2872800_RS14845) or (EC2872800_RS00010 or WP_000241660.1) | -
Pyridoxamine 5-Phosphate Oxidase | H2O + O2 + Pyridoxamine 5-phosphate → Hydrogen peroxide + Ammonium + Pyridoxal 5-phosphate | cytosol | 1.4.3.5 | EC2872800_RS14835 | -
Pyridoxine Kinase | ATP + Pyridoxine → ADP + H+ + Pyridoxine 5-phosphate | cytosol | 2.7.1.35 | (EC2872800_RS10365 or WP_000789751.1 or EC2872800_RS14845) or (EC2872800_RS00010 or WP_000241660.1) | -

Genes: EC2872800_RS00005, WP_000781063.1, EC2872800_RS22315, 1116034.3.2011.peg, 1116034.3.1177.peg, 1116034.3.1829.peg, 1116034.3.2990.peg, 1116034.3.2656_3.peg, 1116034.3.3358_4.peg, 1116034.3.219_6.peg, EC2872800_RS14835, EC2872800_RS10365, WP_000789751.1, EC2872800_RS14845, EC2872800_RS00010, WP_000241660.1, 1116034.3.1827_11.peg, 1116034.3.2795_11.peg, 1116034.3.993_16.peg

Subsystem: Vitamin B6 metabolism